AGORA2 Acinetobacter guillouiae NIPH 991: Pentose and glucuronate interconversions
Organism: Acinetobacter guillouiae NIPH 991
3 reactions and 3 genes.

1. 2,5-dioxopentanoate:NADP+ 5-oxidoreductase, EC 1.2.1.3, 1.2.1.26
   2,5-Dioxopentanoate + H2O + NADP+ <=> 2-Oxoglutarate + 2 H+ + NADPH  (cytosol)
   Genes: F964_RS12270
   MetaNetX MNXR5727

2. arabinose-5-phosphate isomerase, EC 5.3.1.13
   D-ribulose 5-phosphate(2-) <=> D-Arabinose 5-phosphate  (cytosol)
   Genes: F964_RS18395
   MetaNetX MNXR300

3. UDPglucoseNAD+ oxidoreductase, EC 1.1.1.22
   H2O + 2 NAD+ + UDPglucose <=> 3 H+ + 2 NADH + UDP-D-glucuronate  (cytosol)
   Genes: F964_RS07375
   MetaNetX MNXR70030